One subsystem of AGORA2 Campylobacter jejuni subsp jejuni 1336, a genome-scale metabolic model of Campylobacter jejuni subsp jejuni 1336, version 2.01: 10 reactions and 12 genes.

1. N-Acetylneuraminate 9-Phosphate Pyruvate-Lyase (Pyruvate-Phosphorylating), EC 2.5.1.57
   N-acetyl-D-mannosamine 6-phosphate(2-) + H2O + Phosphoenolpyruvate → N-Acetylneuraminate 9-phosphate + phosphate  (cytosol)
   Genes: WP_002861817.1

2. N-acetylneuraminate synthase, EC 2.5.1.56, 4.1.3.19
   N-acetyl-D-mannosamine + H2O + Phosphoenolpyruvate → N-acetylneuraminate + phosphate  (cytosol)
   Genes: WP_002861817.1

3. CMP Sialic Acid Synthase, EC 2.7.7.43
   N-acetylneuraminate + CTP → CMP-N-acetyl-beta-neuraminate(2-) + Diphosphate  (cytosol)
   Genes: C1336_RS01115

4. CDPglucose 4,6-hydro-lyase, EC 4.2.1.45
   CDPglucose → CDP-4-dehydro-6-deoxy-D-glucose + H2O  (cytosol)
   Genes: C1336_RS02385

5. UDPglucosamine 4-epimerase
   UDP-glucosamine ⇌ UDP-galactosamine  (cytosol)
   Genes: C1336_RS02395 or C1336_RS02440 or WP_002861846.1

6. Glutamine-Fructose-6-Phosphate Transaminase, EC 2.6.1.16
   D-Fructose 6-phosphate + L-glutamine → D-Glucosamine 6-phosphate + L-glutamate  (cytosol)
   Genes: 683082.3.1020.peg

7. UDP-N-Acetylglucosamine Diphosphorylase, EC 2.7.7.23
   N-Acetyl-D-glucosamine 1-phosphate + H+ + UTP → Diphosphate + UDP-N-acetyl-alpha-D-glucosamine(2-)  (cytosol)
   Genes: 683082.3.243_5_4.peg

8. UDP-N-Acetylglucosamine 4-Epimerase, EC 5.1.3.7
   UDP-N-acetyl-alpha-D-glucosamine(2-) ⇌ UDP-N-acetyl-D-galactosamine(2-)  (cytosol)
   Genes: C1336_RS02440 or C1336_RS02395 or WP_002861846.1

9. UDP-N-acetylglucosamine acyltransferase, EC 2.3.1.129
   (R)-3-Hydroxytetradecanoyl-[acyl-carrier protein] + UDP-N-acetyl-alpha-D-glucosamine(2-) ⇌ acyl carrier protein + UDP-3-O-(3-hydroxytetradecanoyl)-N-acetylglucosamine  (cytosol)
   Genes: C1336_RS06830 or WP_002861057.1

10. UDP-N-acetylglucosamine 1-carboxyvinyltransferase (EC 2.5.1.7)
   Phosphoenolpyruvate + UDP-N-acetyl-alpha-D-glucosamine(2-) ⇌ phosphate + UDP-N-acetyl-3-O-(1-carboxyvinyl)-D-glucosamine  (cytosol)
   Genes: C1336_RS04200 or WP_002861496.1

Subsystem: Aminosugar metabolism